Vitamin B12 metabolism in Fusobacterium ulcerans ATCC 49185
Subsystem of AGORA2 Fusobacterium ulcerans ATCC 49185, a genome-scale metabolic model of Fusobacterium ulcerans ATCC 49185, version 2.01. It holds 29 reactions and 27 genes.

1. Cobinamide adenyltransferase, EC 2.5.1.17
   ATP + Cobinamide + H+ <-> Adenosyl cobinamide + triphosphate(5-)  (cytosol)
   Genes: 469617.3.peg.1918 or 469617.3.peg.212
   MetaNetX MNXR81868

2. Adenosyl cobinamide kinase, EC 2.7.1.156
   Adenosyl cobinamide + ATP -> Adenosyl cobinamide phosphate + ADP + H+  (cytosol)
   Genes: 469617.3.peg.1789
   MetaNetX MNXR81559

3. Adenosyl cobinamide phosphate guanyltransferase, EC 2.7.1.156
   Adenosyl cobinamide phosphate + GTP + H+ -> Adenosine-GDP-cobinamide + Diphosphate  (cytosol)
   Genes: 469617.3.1789_35.peg
   MetaNetX MNXR356

4. Adenosylcobalamin 5-phosphate synthase, EC 3.1.3.73
   Adenosine-GDP-cobinamide + N1-(alpha-D-ribosyl)-5,6-dimethylbenzimidazole -> Adenosylcobalamin + GMP + H+  (cytosol)
   Genes: 469617.3.1790_37.peg
   MetaNetX MNXR81563

5. cob(I)alamin adenosyltransferase, EC 2.5.1.17
   ATP + Cob(I)alamin + H+ <-> Adenosylcobalamin + triphosphate(5-)  (cytosol)
   Genes: 469617.3.peg.1918 or 469617.3.peg.212
   MetaNetX MNXR81874

6. Adenosyl cobinamide kinase (GTP), EC 2.7.1.156
   Adenosyl cobinamide + GTP -> Adenosyl cobinamide phosphate + GDP + H+  (cytosol)
   Genes: 469617.3.peg.1789
   MetaNetX MNXR85460

7. precorrin-3B C17-methyltransferase, EC 2.1.1.131
   S-Adenosyl-L-methionine + cobalt-precorrin 3 -> S-Adenosyl-L-homocysteine + cobalt-precorrin 4  (cytosol)
   Genes: 469617.3.2782_9.peg or 469617.3.2783_9.peg
   MetaNetX MNXR68567

8. precorrin-5 C1-methyltransferase, EC 2.1.1.-
   S-Adenosyl-L-methionine + cobalt-precorrin 5 + H2O -> Acetaldehyde + S-Adenosyl-L-homocysteine + cobalt-precorrin 6 + H+  (cytosol)
   Genes: 469617.3.peg.2777
   MetaNetX MNXR68569

9. precorrin-6A reductase, EC 1.3.1.54
   cobalt-precorrin 6 + H+ + NADPH -> cobalt-dihydro-precorrin 6 + NADP+  (cytosol)
   Genes: 469617.3.2784_15.peg
   MetaNetX MNXR82030

10. precorrin-6Y C5,15-methyltransferase (decarboxylating), EC 2.1.1.132
   2 S-Adenosyl-L-methionine + cobalt-dihydro-precorrin 6 -> 2 S-Adenosyl-L-homocysteine + CO2 + cobalt-precorrin 8 + H+  (cytosol)
   Genes: 469617.3.2778_21.peg
   MetaNetX MNXR71639

11. precorrin-8X methylmutase, EC 5.4.1.2
   cobalt-precorrin 8 <-> Cobyrinate  (cytosol)
   Genes: 469617.3.2776_24.peg
   MetaNetX MNXR82041

12. Cob(II)yrinate a,c-diamide synthase (glutamine-hydrolysing), EC 6.3.1.-
   2 ATP + Cobyrinate + 2 L-glutamine + H2O -> 2 ADP + Cob(II)yrinate a,c diamide + 2 L-glutamate + H+ + Diphosphate  (cytosol)
   Genes: 469617.3.2775_27.peg
   MetaNetX MNXR82083

13. cob(II)yrinic acid a,c-diamide reductase, EC 1.16.8.1
   2 Cob(II)yrinate a,c diamide + NADH -> 2 Cob(I)yrinate a,c diamide + H+ + NAD+  (cytosol)
   Genes: 469617.3.peg.2775
   MetaNetX MNXR71302

14. cob(I)yrinic acid a,c-diamide adenosyltransferase, EC 2.5.1.17
   ATP + Cob(I)yrinate a,c diamide + H+ -> Adenosyl cobyrinate diamide + triphosphate(5-)  (cytosol)
   Genes: 469617.3.1918_29.peg or 469617.3.212_30_31.peg or 469617.3.212_30_31.peg
   MetaNetX MNXR82082

15. adenosylcobyric acid synthase (glutamine-hydrolysing), EC 6.3.5.10
   Adenosyl cobyrinate diamide + 4 ATP + 4 L-glutamine + 4 H2O -> adenosyl-cobyric acid + 4 ADP + 4 L-glutamate + 4 H+ + 4 phosphate  (cytosol)
   Genes: 469617.3.2772.peg or 469617.3.397.peg
   MetaNetX MNXR81554

16. adenosylcobinamide-phosphate synthase, EC 6.3.1.10
   adenosyl-cobyric acid + D-1-Aminopropan-2-ol O-phosphate + ATP -> Adenosyl cobinamide phosphate + ADP + H+ + phosphate  (cytosol)
   Genes: 469617.3.2773_33.peg
   MetaNetX MNXR469

17. Precorrin-5 C1-methyltransferase, step 2
   S-Adenosyl-L-methionine + Cobalt-precorrin-5b -> S-Adenosyl-L-homocysteine + cobalt-precorrin 6  (cytosol)
   Genes: 469617.3.2777_13.peg
   MetaNetX MNXR71638

18. precorrin-3B C17-methyltransferase, EC 2.1.1.131
   S-Adenosyl-L-methionine + Precorrin 3B -> S-Adenosyl-L-homocysteine + 3 H+ + Precorrin 4  (cytosol)
   Genes: 469617.3.2782_9.peg or 469617.3.2783_9.peg
   MetaNetX MNXR4114

19. precorrin-4 C11-methyltransferase, EC 2.1.1.133
   S-Adenosyl-L-methionine + Precorrin 4 -> S-Adenosyl-L-homocysteine + H+ + Precorrin 5  (cytosol)
   Genes: 469617.3.2781.peg
   MetaNetX MNXR4113

20. precorrin-6A reductase, EC 1.3.1.54
   H+ + NADPH + Precorrin 6A -> NADP+ + Precorrin 6B  (cytosol)
   Genes: 469617.3.2784_15.peg
   MetaNetX MNXR83575

21. precorrin-6Y C5,15-methyltransferase (decarboxylating), EC 2.1.1.132
   2 S-Adenosyl-L-methionine + Precorrin 6B -> 2 S-Adenosyl-L-homocysteine + CO2 + 2 H+ + Precorrin 8  (cytosol)
   Genes: 469617.3.2779_17.peg
   MetaNetX MNXR82040

22. precorrin-8X methylmutase, EC 5.4.1.2
   H+ + Precorrin 8 -> Hydrogenobyrinate  (cytosol)
   Genes: 469617.3.2776_24.peg
   MetaNetX MNXR83577

23. Hydrogenobyrinate  <=> Hydrogenobyrinate a,c diamide, EC 6.3.5.9, 6.3.5.11
   2 ATP + 2 L-glutamine + H2O + Hydrogenobyrinate -> 2 ADP + 2 L-glutamate + H+ + Hydrogenobyrinate a,c diamide + Diphosphate  (cytosol)
   Genes: 469617.3.2775_27.peg
   MetaNetX MNXR69835

24. alpha-ribazole 5-phosphate phosphatase, EC 3.1.3.-
   N1-(5-Phospho-alpha-D-ribosyl)-5,6-dimethylbenzimidazole + H2O -> phosphate + N1-(alpha-D-ribosyl)-5,6-dimethylbenzimidazole  (cytosol)
   Genes: 469617.3.peg.1791
   MetaNetX MNXR4671

25. threonine-phosphate decarboxylase, EC 4.1.1.81
   H+ + L-Threonine O-3-phosphate -> D-1-Aminopropan-2-ol O-phosphate + CO2  (cytosol)
   Genes: 469617.3.2774.peg
   MetaNetX MNXR5061

26. uroporphyrinogen methyltransferase, EC 2.1.1.107
   2 S-Adenosyl-L-methionine + Uroporphyrinogen III -> 2 S-Adenosyl-L-homocysteine + dihydrosirohydrochlorin + H+  (cytosol)
   Genes: 469617.3.peg.2896
   MetaNetX MNXR5286

27. precorrin-2 C20-methyltransferase, EC 2.1.1.130
   S-Adenosyl-L-methionine + dihydrosirohydrochlorin -> S-Adenosyl-L-homocysteine + H+ + Precorrin 3 A  (cytosol)
   Genes: 469617.3.2780.peg
   MetaNetX MNXR4115

28. sirohydrochlorin dehydrogenase (NAD), EC 1.3.1.76, 2.1.1.107
   dihydrosirohydrochlorin + NAD+ -> H+ + NADH + sirohydrochlorin  (cytosol)
   Genes: 469617.3.2896_2.peg
   MetaNetX MNXR69898

29. sirohydrochlorin cobaltochelatase, irreversible, EC 4.99.1.3
   Co2+ + sirohydrochlorin -> cobalt-precorrin 2 + H+  (cytosol)
   Genes: 469617.3.2518_3.peg
   MetaNetX MNXR85382